AGORA2 Haemophilus sputorum CCUG 13788: Urea cycle
Organism: Haemophilus sputorum CCUG 13788
6 reactions and 5 genes.
Reactions are grouped by the subsystem they have in other AGORA2 strains.

reaction | equation | compartment | EC | gene rule | PMID
ACGS: N-acetylglutamate synthase | Acetyl-CoA + L-glutamate -> N-acetyl-L-glutamate(2-) + CoA + H+ | cytoplasm | 2.3.1.1 | 1035839.4.404_1.peg | -
ACODAr: Acetylornithine deacetylase, reversible | N(2)-acetyl-L-ornithine + H2O <-> Acetate + Ornithine | cytoplasm | 3.5.1.14, 3.5.1.16 | 1035839.4.1708_8.peg | -
OCBT: ornithine carbamoyltransferase | Carbamoyl phosphate + Ornithine <-> L-citrulline + H+ + phosphate | cytoplasm | 2.1.3.3 | 1035839.4.659_21.peg | -
ORNDC: Ornithine Decarboxylase | H+ + Ornithine -> CO2 + Putrescine | cytoplasm | 4.1.1.17 | g.23371.CDS.331 | -
AGPR: N-acetyl-g-glutamyl-phosphate reductase | 2-acetamido-5-oxopentanoate + NADP+ + phosphate <-> N-acetyl-L-gamma-glutamyl phosphate(3-) + H+ + NADPH | cytoplasm | 1.2.1.38 | 1035839.4.1709_5.peg | -
G5SADs: L-Glutamate 5-Semialdehyde Dehydratase (Spontaneous) | L-Glutamate 5-semialdehyde -> 1-Pyrroline-5-carboxylate + H2O + H+ | cytoplasm | - | - | -

Genes: 1035839.4.404_1.peg, 1035839.4.1708_8.peg, 1035839.4.1709_5.peg, 1035839.4.659_21.peg, g.23371.CDS.331